# Cardiolipin Biosynthesis CL(a-15:0/20:0/i-24:0/25:0) (SMP0246089)

Organism: Homo sapiens
Category: Metabolite Pathway / Metabolic

## Description
Cardiolipin (CL) is an important component of the inner mitochondrial membrane where it constitutes about 20% of the total lipid composition. It is essential for the optimal function of numerous enzymes that are involved in mitochondrial energy metabolism (Wikipedia). Cardiolipin biosynthesis occurs mainly in the mitochondria, but there also exists an alternative synthesis route for CDP-diacylglycerol that takes place in the endoplasmic reticulum. This second route may supplement this pathway. All membrane-localized enzymes are coloured dark green in the image. First, dihydroxyacetone phosphate (or glycerone phosphate) from glycolysis is used by the cytosolic enzyme glycerol-3-phosphate dehydrogenase [NAD(+)] to synthesize sn-glycerol 3-phosphate. Second, the mitochondrial outer membrane enzyme glycerol-3-phosphate acyltransferase esterifies an acyl-group to the sn-1 position of sn-glycerol 3-phosphate to form 1-acyl-sn-glycerol 3-phosphate (lysophosphatidic acid or LPA). Third, the enzyme 1-acyl-sn-glycerol-3-phosphate acyltransferase converts LPA into phosphatidic acid (PA or 1,2-diacyl-sn-glycerol 3-phosphate) by esterifying an acyl-group to the sn-2 position of the glycerol backbone. PA is then transferred to the inner mitochondrial membrane to continue cardiolipin synthesis. Fourth, magnesium-dependent phosphatidate cytidylyltransferase catalyzes the conversion of PA into CDP-diacylglycerol. Fifth, CDP-diacylglycerol--glycerol-3-phosphate 3-phosphatidyltransferase synthesizes phosphatidylglycerophosphate (PGP). Sixth, phosphatidylglycerophosphatase and protein-tyrosine phosphatase dephosphorylates PGP to form phosphatidylglycerol (PG). Last, cardiolipin synthase catalyzes the synthesis of cardiolipin by transferring a phosphatidyl group from a second CDP-diacylglycerol to PG. It requires a divalent metal cation cofactor.

## Reactions among these elements
1. Dihydroxyacetone phosphate + NADH => Glycerol 3-phosphate + NAD; catalysed by Glycerol-3-phosphate dehydrogenase [NAD(+)], cytoplasmic (GPD1)

## Proteins
Glycerol-3-phosphate dehydrogenase [NAD(+)], cytoplasmic (GPD1, P21695); 1-Acyl-sn-glycerol-3-phosphate acyltransferase epsilon (AGPAT5, Q9NUQ2); Phosphatidate cytidylyltransferase 2 (CDS2, O95674); CDP-diacylglycerol--glycerol-3-phosphate 3-phosphatidyltransferase, mitochondrial (PGS1, Q32NB8); Phosphatidylglycerophosphatase and protein-tyrosine phosphatase 1 (PTPMT1, Q8WUK0); Cardiolipin synthase (CRLS1, Q9UJA2); Glycerol-3-phosphate acyltransferase

## Genes in the diagram
GPAM

## Metabolites
Anteisopentadecanoyl-CoA; Coenzyme A; Cytidine monophosphate; Cytidine triphosphate; Dihydroxyacetone phosphate; Eicosanoyl-CoA; Glycerol 3-phosphate; Hydrogen Ion; NAD; NADH; PG(16:0/16:0); Phosphate; Pyrophosphate; Water

## References
PMID 16678169, PMID 21173190, PMID 22409430, PMID 18238778, PMID 16460752, PMID 24549054, PMID 7772607, PMID 14702039, PMID 17974005